1356.0 (lanl/friendlyNets): Amino sugar and nucleotide sugar metabolism
Organism: Enterococcus sulfureus
13 reactions and 11 genes.
The model file names no subsystems; reactions are grouped by the subsystem or pathway that their identifiers have in BiGG, VMH, KEGG or MetaCyc, so a group may be only a fragment of its pathway.

1. N-acetylmuramate 6-phosphate hydro-lyase (N-acetyl-D-glucosamine 6-phosphate forming) (rxn08044_c0), EC 4.2.1.126
   H2O + MurNAc 6-phosphate <-> D-Lactate + H+ + N-Acetyl-D-glucosamine 6-phosphate  (cytosol)
   Genes: EOT45856.1

2. N-Acetyl-D-glucosamine-6-phosphate amidohydrolase (rxn01484_c0), EC 3.5.1.25
   N-Acetyl-D-glucosamine 6-phosphate + H2O <-> Acetate + D-Glucosamine phosphate  (cytosol)
   Genes: EOT47536.1

3. D-glucosamine-6-phosphate aminohydrolase (ketol isomerizing) (rxn00552_c0), EC 3.5.99.6
   H2O + D-Glucosamine phosphate -> NH3 + D-fructose-6-phosphate  (cytosol)
   Genes: EOT49509.1

4. D-Glucosamine 1-phosphate 1,6-phosphomutase (rxn01485_c0), EC 5.4.2.10
   D-Glucosamine1-phosphate <-> D-Glucosamine phosphate  (cytosol)
   Genes: EOT46923.1

5. N-Acetyl-D-glucosamine 6-phosphate 2-epimerase (rxn01506_c0), EC 5.1.3.9
   N-Acetyl-D-glucosamine 6-phosphate <-> N-Acetylmannosamine 6-phosphate  (cytosol)
   Genes: EOT47620.1

6. ATP:N-acyl-D-mannosamine 6-phosphotransferase (rxn01951_c0), EC 2.7.1.60
   N-Acetyl-D-mannosamine + ATP -> N-Acetylmannosamine 6-phosphate + ADP + H+  (cytosol)
   Genes: EOT49399.1

7. UDP-N-acetylmuramate:NADP+ oxidoreductase (rxn02285_c0), EC 1.1.1.158, 1.3.1.98
   NADP + UDP-MurNAc <-> UDP-N-acetylglucosamine enolpyruvate + NADPH + H+  (cytosol)
   Genes: EOT47171.1

8. chitobiose N-acetylglucosaminohydrolase (rxn00016_c0), EC 3.2.1.52
   Chitobiose + H2O -> 2 N-Acetyl-D-glucosamine  (cytosol)
   Genes: EOT49394.1

9. Acetyl-CoA:D-glucosamine-1-phosphate N-acetyltransferase (rxn03638_c0), EC 2.3.1.157
   D-Glucosamine1-phosphate + Acetyl-CoA -> N-Acetyl-D-glucosamine1-phosphate + CoA + H+  (cytosol)
   Genes: EOT46607.1 and EOT46607.1

10. UTP:N-acetyl-alpha-D-glucosamine-1-phosphate uridylyltransferase (rxn00293_c0), EC 2.7.7.23
   UTP + N-Acetyl-D-glucosamine1-phosphate -> PPi + UDP-N-acetylglucosamine  (cytosol)
   Genes: EOT46607.1 and EOT46607.1

11. Phosphoenolpyruvate:UDP-N-acetyl-D-glucosamine 1-carboxyvinyl-transferase (rxn00461_c0), EC 2.5.1.7
   UDP-N-acetylglucosamine + Phosphoenolpyruvate -> Phosphate + UDP-N-acetylglucosamine enolpyruvate  (cytosol)
   Genes: EOT47081.1 or EOT47200.1

12. UDP-N-acetyl-D-glucosamine 4-epimerase (rxn00295_c0), EC 5.1.3.2, 5.1.3.7
   UDP-N-acetylglucosamine -> UDP-N-acetyl-D-galactosamine  (cytosol)

13. UDP-N-acetyl-D-glucosamine 2-epimerase (rxn00297_c0), EC 5.1.3.14
   UDP-N-acetylglucosamine -> UDP-N-acetyl-D-mannosamine  (cytosol)